One subsystem of AGORA2 Salmonella enterica subsp enterica serovar Agona str 06 O 05, a genome-scale metabolic model of Salmonella enterica subsp enterica serovar Agona str 06 O 05, version 2.01: 17 reactions and 21 genes.

reaction | equation | compartment | EC | gene rule | PMID
1-Phosphatidyl-1D-Myo-Inositol-3, 4-Bisphosphate 4-Phosphohydrolase | H2O + 1-phosphatidyl-1D-myo-inositol 3,4-bisphosphate(5-) → 1-phosphatidyl-1D-myo-inositol 3-phosphate(3-) + phosphate | cytosol | 3.1.3.66 | SA06_RS27420 | -
Phosphatidylinositol-3, 4, 5-Trisphosphate 3-Phosphatase | H2O + 1-phosphatidyl-1D-myo-inositol 3,4-bisphosphate(5-) → 1-phosphatidyl-1D-myo-inositol 4-phosphate(3-) + phosphate | cytosol | 3.1.3.67 | WP_000106854.1 | -
ATP:1-phosphatidyl-1D-myo-inositol-4-phosphate 5-phosphotransferase | ATP + 1-phosphatidyl-1D-myo-inositol 4-phosphate(3-) ⇌ ADP + H+ + phosphatidylinositol 4,5-bisphosphate | cytosol | - | WP_000983569.1 or WP_000818621.1 | -
Phosphatidylinositol-3,4,5-trisphosphate 3-phosphohydrolase | H2O + 1-phosphatidyl-1D-myo-inositol 3,4,5-trisphosphate(7-) ⇌ phosphatidylinositol 4,5-bisphosphate + phosphate | cytosol | - | WP_000948795.1 | -
Inositol-1, 3-Bisphosphate 3-Phosphatase | H2O + 1D-myo-Inositol 1,3-bisphosphate → 1D-myo-inositol 1-phosphate(2-) + phosphate | cytosol | 3.1.3.64 | WP_000106854.1 | -
Myo-Inositol 1-Phosphatase | H2O + 1D-myo-inositol 1-phosphate(2-) → myo-inositol + phosphate | cytosol | 3.1.3.25 | SA06_RS24760 | -
inositol 2 dehydrogenase | myo-inositol + NAD+ → 2-Inosose + H+ + NADH | cytosol | 1.1.1.18 | WP_000172704.1 or WP_000736098.1 | -
2-Inosose dehydratase | 2-Inosose → D-2,3-Diketo 4-deoxy-epi-inositol + H2O | cytosol | 4.2.1.44 | SA06_RS27315 | -
D-2,3-Diketo 4-deoxy-epi-inositol dehydratase | D-2,3-Diketo 4-deoxy-epi-inositol + H2O → 2-deoxy-5-keto-D-gluconic acid + H+ | cytosol | 3.7.1 | SA06_RS27285 | -
5-deoxy-glucuronate isomerase (EC 5.3.1.-) | 5-Deoxy glucuronic acid ⇌ 2-deoxy-5-keto-D-gluconic acid | cytosol | 5.3.1.30 | WP_000002010.1 or SA06_RS27330 | -
2-Deoxy-5-Keto-D-gluconate kinase | ATP + 2-deoxy-5-keto-D-gluconic acid → ADP + 6-phosphonato-5-dehydro-2-deoxy-D-gluconate(3-) + H+ | cytosol | 2.7.1.92 | SA06_RS27290 and (SA06_RS27330 or WP_000002010.1) | -
D-2,3-Dikety 4-deoxy-epi-inisitol dehydratase | D-2,3-Diketo 4-deoxy-epi-inositol + H2O → 5-Deoxy glucuronic acid + H+ | cytosol | 3.7.1.22 | SA06_RS27285 or (SA06_RS20005 or WP_001098923.1) | -
Inositol-1, 4, 5-Trisphosphate 3-Kinase | ATP + 1D-myo-inositol 1,4,5-trisphosphate(6-) → ADP + H+ + 1D-myo-inositol 1,3,4,5-tetrakisphosphate(8-) | cytosol | - | WP_000561696.1 or SA06_RS22005 | -
Inositol-3, 4-Bisphosphate 4-Phosphatase | H2O + 1D-myo-Inositol 3,4-bisphosphate → 1D-myo-inositol 3-phosphate(2-) + phosphate | cytosol | 3.1.3.66 | SA06_RS27420 | -
Myo-Inositol 3-Phosphatase | H2O + 1D-myo-inositol 3-phosphate(2-) → myo-inositol + phosphate | cytosol | 3.1.3.25 | SA06_RS24760 | -
Myo-Inositol 4-Phosphatase | H2O + 1D-myo-inositol 4-phosphate(2-) → myo-inositol + phosphate | cytosol | 3.1.3.25 | SA06_RS24760 | -
myo-Inositol-hexakisphosphate 6-phosphohydrolase | H2O + myo-inositol hexakisphosphate(12-) ⇌ myo-inositol 1,3,4,5,6-pentakisphosphate(10-) + phosphate | cytosol | - | SA06_RS23675 or SA06_RS20850 or WP_001132983.1 or SA06_RS30395 | -

Subsystem: Inositol phosphate metabolism